A KEGG organism pathway
Organism: Aureibacter tunicatorum (Prokaryotes > Bacteria > Bacteroidota > Aureibacter) (part 1 of 2)
The steps and any description are KEGG's general ones. This genome's genes are matched to them by orthology.

## Reaction sequence 1
(1) D-Fructose 6-phosphate + D-Glyceraldehyde 3-phosphate <=> D-Erythrose 4-phosphate + D-Xylulose 5-phosphate (R01067, EC 2.2.1.1). Catalysed by transketolase: AUTU_25160.
(2) D-Erythrose 4-phosphate + D-Fructose 6-phosphate <=> Sedoheptulose 7-phosphate + D-Glyceraldehyde 3-phosphate. Sedoheptulose 7-phosphate + D-Glyceraldehyde 3-phosphate <=> D-Erythrose 4-phosphate + D-Fructose 6-phosphate (R08575, EC 2.2.1.2). Catalysed by transaldolase: tal (AUTU_32470).
(3) Sedoheptulose 7-phosphate + D-Glyceraldehyde 3-phosphate <=> D-Ribose 5-phosphate + D-Xylulose 5-phosphate (R01641, EC 2.2.1.1). Catalysed by transketolase: AUTU_25160.
(4) D-Xylulose 5-phosphate <=> D-Ribulose 5-phosphate. D-Ribulose 5-phosphate <=> D-Xylulose 5-phosphate (R01529, EC 5.1.3.1). Catalysed by ribulose-phosphate 3-epimerase: rpe (AUTU_20970).
(5) D-Ribulose 5-phosphate <=> D-Ribose 5-phosphate. D-Ribose 5-phosphate <=> D-Ribulose 5-phosphate (R01056, EC 5.3.1.6). Catalysed by ribose 5-phosphate isomerase B: rpiB (AUTU_02030).

## Reaction sequence 2
(1) Acetyl-CoA <=> Acetyl phosphate. Acetyl-CoA + Orthophosphate <=> CoA + Acetyl phosphate (R00230, EC 2.3.1.8). Catalysed by phosphate acetyltransferase: AUTU_21840.
(2) Acetyl phosphate <=> Acetate. ATP + Acetate <=> ADP + Acetyl phosphate (R00315, EC 2.7.2.1). Catalysed by acetate kinase: ackA (AUTU_21860).

## Reaction sequence 3
(1) Phosphoenolpyruvate + CO2 <=> Oxaloacetate. Orthophosphate + Oxaloacetate <=> H2O + Phosphoenolpyruvate + CO2 (R00345, EC 4.1.1.31). Catalysed by phosphoenolpyruvate carboxylase: ppc (AUTU_23160).
(2) Oxaloacetate <=> (S)-Malate. (S)-Malate + NAD+ <=> Oxaloacetate + NADH + H+ (R00342, EC 1.1.1.37). Catalysed by malate dehydrogenase: mdh (AUTU_00980).

## Reaction sequence 4 (genes listed for only part of it)
(1) CO2 + D-Ribulose 1,5-bisphosphate <=> 3-Phospho-D-glycerate. Reaction R00024. No gene is listed for this step.
(2) 3-Phospho-D-glycerate <=> 3-Phospho-D-glyceroyl phosphate. ATP + 3-Phospho-D-glycerate <=> ADP + 3-Phospho-D-glyceroyl phosphate (R01512, EC 2.7.2.3). Catalysed by phosphoglycerate kinase: pgk (AUTU_18780).
(3) 3-Phospho-D-glyceroyl phosphate <=> D-Glyceraldehyde 3-phosphate. D-Glyceraldehyde 3-phosphate + Orthophosphate + NAD+ <=> 3-Phospho-D-glyceroyl phosphate + NADH + H+ (R01061, EC 1.2.1.12). Catalysed by glyceraldehyde 3-phosphate dehydrogenase (phosphorylating): AUTU_15570.
(4) D-Glyceraldehyde 3-phosphate <=> Glycerone phosphate (R01015, EC 5.3.1.1). Catalysed by triosephosphate isomerase (TIM): tpiA (AUTU_01330).
(5) D-Glyceraldehyde 3-phosphate + Glycerone phosphate <=> D-Fructose 1,6-bisphosphate. D-Fructose 1,6-bisphosphate <=> Glycerone phosphate + D-Glyceraldehyde 3-phosphate (R01068, EC 4.1.2.13). Catalysed by fructose-bisphosphate aldolase, class II: AUTU_15460.
(6) D-Fructose 1,6-bisphosphate <=> D-Fructose 6-phosphate. D-Fructose 1,6-bisphosphate + H2O <=> D-Fructose 6-phosphate + Orthophosphate (R00762, EC 3.1.3.11). Catalysed by fructose-1,6-bisphosphatase I: fbp (AUTU_12990).
(7) D-Fructose 6-phosphate + D-Glyceraldehyde 3-phosphate <=> D-Erythrose 4-phosphate + D-Xylulose 5-phosphate. Reaction R01067 (AUTU_25160), as in step 1 of reaction sequence 1.
(8) D-Erythrose 4-phosphate + Glycerone phosphate <=> Sedoheptulose 1,7-bisphosphate. Sedoheptulose 1,7-bisphosphate <=> Glycerone phosphate + D-Erythrose 4-phosphate (R01829, EC 4.1.2.13). Catalysed by fructose-bisphosphate aldolase, class II: AUTU_15460.
(9) From the product of step 7: D-Erythrose 4-phosphate + D-Fructose 6-phosphate <=> Sedoheptulose 7-phosphate + D-Glyceraldehyde 3-phosphate. Reaction R08575 (tal), as in step 2 of reaction sequence 1.
(10) From the product of step 8: Sedoheptulose 1,7-bisphosphate <=> Sedoheptulose 7-phosphate. Reaction R01845. No gene is listed for this step.
(11) Sedoheptulose 7-phosphate + D-Glyceraldehyde 3-phosphate <=> D-Ribose 5-phosphate + D-Xylulose 5-phosphate. Reaction R01641 (AUTU_25160), as in step 3 of reaction sequence 1.
(12) D-Ribose 5-phosphate <=> D-Ribulose 5-phosphate. Reaction R01056 (rpiB), as in step 5 of reaction sequence 1.
(13) From the product of step 11: D-Xylulose 5-phosphate <=> D-Ribulose 5-phosphate. Reaction R01529 (rpe), as in step 4 of reaction sequence 1.
(14) D-Ribulose 5-phosphate <=> D-Ribulose 1,5-bisphosphate. Reaction R01523. No gene is listed for this step.

## Reaction sequence 5 (genes listed for only part of it)
(1) Acetyl-CoA <=> Pyruvate. Reaction R01196 or R10866. No gene is listed for this step.
(2) Pyruvate <=> Phosphoenolpyruvate. Reaction R00199 or R00206. No gene is listed for this step.
(3) Phosphoenolpyruvate <=> Oxaloacetate. Reaction R00345 (ppc), as in step 1 of reaction sequence 3.
(4) Oxaloacetate <=> (S)-Malate. Reaction R00342 (mdh), as in step 2 of reaction sequence 3.
(5) (S)-Malate <=> Fumarate. (S)-Malate <=> Fumarate + H2O (R01082, EC 4.2.1.2). Catalysed by fumarate hydratase, class I: AUTU_22790; fumarate hydratase, class II: fumC (AUTU_04550).
(6) Fumarate <=> Succinate. Quinone + Succinate <=> Hydroquinone + Fumarate (R02164, EC 1.3.5.1). Catalysed by succinate dehydrogenase flavoprotein subunit: sdhA (AUTU_17020); succinate dehydrogenase iron-sulfur subunit: sdhB (AUTU_17010); succinate dehydrogenase cytochrome b subunit: AUTU_17030.
(7) Succinate <=> Succinyl-CoA. ATP + Succinate + CoA <=> ADP + Orthophosphate + Succinyl-CoA (R00405, EC 6.2.1.5). Catalysed by succinyl-CoA synthetase alpha subunit: sucD (AUTU_28170); succinyl-CoA synthetase beta subunit: sucC (AUTU_17920).
(8) Succinyl-CoA <=> 2-Oxoglutarate. Reaction R01197. No gene is listed for this step.
(9) 2-Oxoglutarate <=> Isocitrate. Isocitrate + NADP+ <=> 2-Oxoglutarate + CO2 + NADPH + H+ (R00267, EC 1.1.1.42). Catalysed by isocitrate dehydrogenase: leuB_2 (AUTU_02380), AUTU_22330.
(10) Isocitrate <=> cis-Aconitate. Isocitrate <=> cis-Aconitate + H2O (R01900, EC 4.2.1.3). Catalysed by aconitate hydratase: AUTU_15450, acnA (AUTU_25800).
(11) cis-Aconitate <=> Citrate. Citrate <=> cis-Aconitate + H2O (R01325, EC 4.2.1.3). Catalysed by aconitate hydratase: AUTU_15450, acnA.
(12) Citrate <=> (3S)-Citryl-CoA. Reaction R01322. No gene is listed for this step.
(13) (3S)-Citryl-CoA <=> Oxaloacetate + Acetyl-CoA. Reaction R00354. No gene is listed for this step.

## Reaction sequence 6 (genes listed for only part of it)
(1) beta-D-Glucose 6-phosphate <=> D-Glucono-1,5-lactone 6-phosphate. Reaction R02736 or R10907. No gene is listed for this step.
(2) D-Glucono-1,5-lactone 6-phosphate <=> 6-Phospho-D-gluconate. Reaction R02035. No gene is listed for this step.
(3) 6-Phospho-D-gluconate <=> D-Ribulose 5-phosphate. Reaction R01528 or R10221. No gene is listed for this step.
(4) D-Ribulose 5-phosphate <=> D-Xylulose 5-phosphate. Reaction R01529 (rpe), as in step 4 of reaction sequence 1.
(5) From the product of step 3: D-Ribulose 5-phosphate <=> D-Ribose 5-phosphate. Reaction R01056 (rpiB), as in step 5 of reaction sequence 1.
(6) D-Ribose 5-phosphate + D-Xylulose 5-phosphate <=> Sedoheptulose 7-phosphate + D-Glyceraldehyde 3-phosphate. Reaction R01641 (AUTU_25160), as in step 3 of reaction sequence 1.
(7) Sedoheptulose 7-phosphate + D-Glyceraldehyde 3-phosphate <=> D-Erythrose 4-phosphate + D-Fructose 6-phosphate. Reaction R08575 (tal), as in step 2 of reaction sequence 1.
(8) D-Erythrose 4-phosphate + D-Xylulose 5-phosphate <=> D-Fructose 6-phosphate + D-Glyceraldehyde 3-phosphate. Reaction R01067 (AUTU_25160), as in step 1 of reaction sequence 1.
(9) D-Fructose 6-phosphate <=> alpha-D-Glucose 6-phosphate. alpha-D-Glucose 6-phosphate <=> D-Fructose 6-phosphate (R13199, EC 5.3.1.9). Catalysed by glucose-6-phosphate isomerase: pgi (AUTU_15420).
(10) alpha-D-Glucose 6-phosphate <=> beta-D-Glucose 6-phosphate (R02739, EC 5.3.1.9). Catalysed by glucose-6-phosphate isomerase: pgi.

## Reaction sequence 7 (genes listed for only part of it)
(1) D-Gluconic acid <=> 2-Dehydro-3-deoxy-D-gluconate. Reaction R01538. No gene is listed for this step.
(2) 2-Dehydro-3-deoxy-D-gluconate <=> 2-Dehydro-3-deoxy-6-phospho-D-gluconate. ATP + 2-Dehydro-3-deoxy-D-gluconate <=> ADP + 2-Dehydro-3-deoxy-6-phospho-D-gluconate (R01541, EC 2.7.1.45). Catalysed by 2-dehydro-3-deoxygluconokinase: AUTU_22860.
(3) 2-Dehydro-3-deoxy-6-phospho-D-gluconate <=> D-Glyceraldehyde 3-phosphate + Pyruvate (R05605, EC 4.1.2.14). Catalysed by 2-dehydro-3-deoxyphosphogluconate aldolase / (4S)-4-hydroxy-2-oxoglutarate aldolase: AUTU_22880.
(4) D-Glyceraldehyde 3-phosphate <=> 3-Phospho-D-glyceroyl phosphate. Reaction R01061 (AUTU_15570), as in step 3 of reaction sequence 4.
(5) 3-Phospho-D-glyceroyl phosphate <=> 3-Phospho-D-glycerate. Reaction R01512 (pgk), as in step 2 of reaction sequence 4.

## Reaction sequence 8 (genes listed for only part of it)
(1) Phosphoenolpyruvate <=> (2R)-O-Phospho-3-sulfolactate. (2R)-O-Phospho-3-sulfolactate <=> Sulfite + Phosphoenolpyruvate (R07476, EC 4.4.1.19). Catalysed by phosphosulfolactate synthase: AUTU_35270.
(2) (2R)-O-Phospho-3-sulfolactate <=> (2R)-3-Sulfolactate. (2R)-O-Phospho-3-sulfolactate + H2O <=> (2R)-3-Sulfolactate + Orthophosphate (R05789, EC 3.1.3.71). Catalysed by 2-phosphosulfolactate phosphatase: comB (AUTU_26020).
(3) (2R)-3-Sulfolactate <=> 3-Sulfopyruvate. (2R)-3-Sulfolactate + NAD+ <=> 3-Sulfopyruvate + NADH + H+ (R07136, EC 1.1.1.337, 1.1.1.37). Catalysed by malate dehydrogenase: mdh; L-2-hydroxycarboxylate dehydrogenase (NAD+): AUTU_05100.
(4) 3-Sulfopyruvate <=> Sulfoacetaldehyde. Reaction R05774. No gene is listed for this step.
(5) Sulfoacetaldehyde <=> Coenzyme M. Reaction R09153. No gene is listed for this step.

## Reaction sequence 9 (genes listed for only part of it)
(1) Sulfate <=> Adenylyl sulfate. ATP + Sulfate <=> Diphosphate + Adenylyl sulfate (R00529, EC 2.7.7.4). Catalysed by sulfate adenylyltransferase subunit 1: cysN (AUTU_34350); sulfate adenylyltransferase subunit 2: cysD_2 (AUTU_34360).
(2) Adenylyl sulfate <=> 3'-Phosphoadenylyl sulfate. ATP + Adenylyl sulfate <=> ADP + 3'-Phosphoadenylyl sulfate (R00509, EC 2.7.1.25). Catalysed by adenylylsulfate kinase: cysC (AUTU_34370).
(3) 3'-Phosphoadenylyl sulfate <=> Sulfite. Thioredoxin + 3'-Phosphoadenylyl sulfate <=> Thioredoxin disulfide + Sulfite + Adenosine 3',5'-bisphosphate (R02021, EC 1.8.4.8). Catalysed by phosphoadenosine phosphosulfate reductase: AUTU_11500.
(4) Sulfite <=> Hydrogen sulfide. Reaction R00858 or R00859. No gene is listed for this step.

## Reaction sequence 10
(1) Nitrate <=> Nitrite. Nitrite + Acceptor + H2O <=> Nitrate + Reduced acceptor (R00798, EC 1.7.99.-). Catalysed by nitrate reductase (cytochrome): napA (AUTU_35440), AUTU_38260.
(2) Nitrite <=> Ammonia. Ammonia + 2 H2O + 6 Oxidized ferredoxin <=> Nitrite + 6 Reduced ferredoxin + 6 H+ (R00790, EC 1.7.7.1). Catalysed by ferredoxin-nitrite reductase: AUTU_47350.

## Further reactions
* Acetyl-CoA <=> Malonyl-CoA. ATP + Acetyl-CoA + HCO3- <=> ADP + Orthophosphate + Malonyl-CoA (R00742, EC 6.4.1.2). Catalysed by acetyl-CoA carboxylase, biotin carboxylase subunit: accC (AUTU_09960); acetyl-CoA carboxylase carboxyl transferase subunit alpha: accA (AUTU_23860); acetyl-CoA carboxylase carboxyl transferase subunit beta: accD (AUTU_35580); acetyl-CoA carboxylase biotin carboxyl carrier protein: accB (AUTU_09970).
* Propenoyl-CoA <=> Propanoyl-CoA. Propanoyl-CoA + NADP+ <=> Propenoyl-CoA + NADPH + H+ (R00919, EC 1.3.1.-). Catalysed by acrylyl-CoA reductase (NADPH): AUTU_34300.
* (S)-Methylmalonyl-CoA <=> (R)-Methylmalonyl-CoA. (R)-Methylmalonyl-CoA <=> (S)-Methylmalonyl-CoA (R02765, EC 5.1.99.1). Catalysed by methylmalonyl-CoA/ethylmalonyl-CoA epimerase: AUTU_26330.
* (R)-Methylmalonyl-CoA <=> Succinyl-CoA (R00833, EC 5.4.99.2). Catalysed by methylmalonyl-CoA mutase: AUTU_26390, mutB (AUTU_26400).
* (S)-3-Hydroxybutanoyl-CoA <=> Acetoacetyl-CoA. (S)-3-Hydroxybutanoyl-CoA + NAD+ <=> Acetoacetyl-CoA + NADH + H+ (R01975, EC 1.1.1.35). Catalysed by 3-hydroxyacyl-CoA dehydrogenase: AUTU_02720.
* Acetoacetyl-CoA <=> Acetyl-CoA. 2 Acetyl-CoA <=> CoA + Acetoacetyl-CoA (R00238, EC 2.3.1.16). Catalysed by acetyl-CoA acyltransferase: AUTU_02710.
* 2-Hydroxymuconate <=> gamma-Oxalocrotonate (R03966, EC 5.3.2.6). Catalysed by 4-oxalocrotonate tautomerase: AUTU_11560.
* 2-Hydroxy-5-methyl-cis,cis-muconate <=> 2-Oxo-5-methyl-cis-muconate (R05389, EC 5.3.2.6). Catalysed by 4-oxalocrotonate tautomerase: AUTU_11560.
* (2S)-Ethylmalonyl-CoA <=> (2R)-Ethylmalonyl-CoA (R09979, EC 5.1.99.1). Catalysed by methylmalonyl-CoA/ethylmalonyl-CoA epimerase: AUTU_26330.
* Oxaloacetate + Acetyl-CoA <=> Citrate. Citrate + CoA <=> Acetyl-CoA + H2O + Oxaloacetate (R00351, EC 2.3.3.1). Catalysed by citrate synthase: gltA (AUTU_15300).
* Isocitrate <=> Oxalosuccinate. Isocitrate + NADP+ <=> Oxalosuccinate + NADPH + H+ (R01899, EC 1.1.1.42). Catalysed by isocitrate dehydrogenase: leuB_2, AUTU_22330.
* Oxalosuccinate <=> 2-Oxoglutarate. Oxalosuccinate <=> 2-Oxoglutarate + CO2 (R00268, EC 1.1.1.42). Catalysed by isocitrate dehydrogenase: leuB_2, AUTU_22330.
* 2-Oxoglutarate <=> L-Glutamate. L-Glutamate + NADP+ + H2O <=> 2-Oxoglutarate + Ammonia + NADPH + H+ (R00248, EC 1.4.1.13, 1.4.1.3). Catalysed by glutamate dehydrogenase (NAD(P)+): gdhA (AUTU_37260); glutamate synthase (NADPH) large chain: AUTU_16270; glutamate synthase (NADPH) small chain: gltD (AUTU_16280).
* 5-Oxopentanoate <=> Glutarate. 5-Oxopentanoate + NAD+ + H2O <=> Glutarate + NADH + H+ (R02401, EC 1.2.1.20). Catalysed by succinate-semialdehyde dehydrogenase / glutarate-semialdehyde dehydrogenase: AUTU_23210, AUTU_28400.
* (S)-2-Hydroxyglutarate <=> 2-Oxoglutarate. (S)-2-Hydroxyglutarate + Quinone <=> 2-Oxoglutarate + Hydroquinone (R12217, EC 1.1.5.13). Catalysed by (S)-2-hydroxyglutarate dehydrogenase: AUTU_11140.
* L-2-Aminoadipate 6-semialdehyde <=> L-2-Aminoadipate (R13037). Catalysed by L-aminoadipate-semialdehyde dehydrogenase: pcd (AUTU_35090).
* Glycine <=> L-Serine. 5,10-Methylenetetrahydrofolate + Glycine + H2O <=> Tetrahydrofolate + L-Serine (R00945, EC 2.1.2.1). Catalysed by glycine hydroxymethyltransferase: glyA (AUTU_01020).
* D-Glycerate <=> 2-Phospho-D-glycerate. D-Glycerate + ATP <=> 2-Phospho-D-glycerate + ADP (R08572, EC 2.7.1.165). Catalysed by glycerate 2-kinase: AUTU_28920.
* 2-Phospho-D-glycerate <=> Phosphoenolpyruvate. 2-Phospho-D-glycerate <=> Phosphoenolpyruvate + H2O (R00658, EC 4.2.1.11). Catalysed by enolase 1/2/3: eno_1 (AUTU_05070), eno_2 (AUTU_05600).
* Phenylacetyl-CoA <=> 2-(1,2-Epoxy-1,2-dihydrophenyl)acetyl-CoA. Phenylacetyl-CoA + Oxygen + NADPH + H+ <=> 2-(1,2-Epoxy-1,2-dihydrophenyl)acetyl-CoA + H2O + NADP+ (R09838, EC 1.14.13.149). Catalysed by ring-1,2-phenylacetyl-CoA epoxidase subunit PaaE: paaE (AUTU_12500).
* (3S)-3-Hydroxyadipyl-CoA <=> 3-Oxoadipyl-CoA. (3S)-3-Hydroxyadipyl-CoA + NAD+ <=> 3-Oxoadipyl-CoA + NADH + H+ (R06941, EC 1.1.1.157). Catalysed by 3-hydroxybutyryl-CoA dehydrogenase: hbdA (AUTU_21850).
* 3-Oxoadipyl-CoA <=> Succinyl-CoA. Succinyl-CoA + Acetyl-CoA <=> CoA + 3-Oxoadipyl-CoA (R00829, EC 2.3.1.16). Catalysed by acetyl-CoA acyltransferase: AUTU_02710.
* Acetate <=> Acetyl-CoA. ATP + Acetate + CoA <=> AMP + Diphosphate + Acetyl-CoA (R00235, EC 6.2.1.1). Catalysed by acetyl-CoA synthetase: acsA (AUTU_47930).
* Formate + Tetrahydrofolate <=> 10-Formyltetrahydrofolate. Tetrahydrofolate + Formate + ATP <=> ADP + Orthophosphate + 10-Formyltetrahydrofolate (R00943, EC 6.3.4.3). Catalysed by formate--tetrahydrofolate ligase: fhs (AUTU_25440).
* 10-Formyltetrahydrofolate <=> 5,10-Methenyltetrahydrofolate. 5,10-Methenyltetrahydrofolate + H2O <=> 10-Formyltetrahydrofolate + H+ (R01655, EC 3.5.4.9). Catalysed by methylenetetrahydrofolate dehydrogenase (NADP+) / methenyltetrahydrofolate cyclohydrolase: folD (AUTU_21770).
* 5,10-Methenyltetrahydrofolate <=> 5,10-Methylenetetrahydrofolate. 5,10-Methylenetetrahydrofolate + NADP+ <=> 5,10-Methenyltetrahydrofolate + NADPH (R01220, EC 1.5.1.5). Catalysed by methylenetetrahydrofolate dehydrogenase (NADP+) / methenyltetrahydrofolate cyclohydrolase: folD.
* 5,10-Methylenetetrahydrofolate <=> 5-Methyltetrahydrofolate. 5-Methyltetrahydrofolate + NAD+ <=> 5,10-Methylenetetrahydrofolate + NADH + H+ (R07168, EC 1.5.1.54). Catalysed by methylenetetrahydrofolate reductase (NADH): metF (AUTU_38090).
* L-Aspartate <=> 4-Phospho-L-aspartate. ATP + L-Aspartate <=> ADP + 4-Phospho-L-aspartate (R00480, EC 2.7.2.4). Catalysed by aspartate kinase: AUTU_37930; bifunctional aspartokinase / homoserine dehydrogenase 1: thrA (AUTU_38200).
* 4-Phospho-L-aspartate <=> L-Aspartate 4-semialdehyde. L-Aspartate 4-semialdehyde + Orthophosphate + NADP+ <=> 4-Phospho-L-aspartate + NADPH + H+ (R02291, EC 1.2.1.11). Catalysed by aspartate-semialdehyde dehydrogenase: asd (AUTU_04600).
* D-Galacturonate <=> D-Tagaturonate (R01983, EC 5.3.1.12). Catalysed by glucuronate isomerase: uxaC (AUTU_22870).
* D-Fructose 6-phosphate <=> D-Fructose 1,6-bisphosphate. ATP + D-Fructose 6-phosphate <=> ADP + D-Fructose 1,6-bisphosphate (R00756, EC 2.7.1.11). Catalysed by 6-phosphofructokinase 1: pfkA2 (AUTU_18520); ATP-dependent phosphofructokinase / diphosphate-dependent phosphofructokinase: pfp (AUTU_18020).
* Oxaloacetate <=> Phosphoenolpyruvate. ATP + Oxaloacetate <=> ADP + Phosphoenolpyruvate + CO2 (R00341, EC 4.1.1.49). Catalysed by phosphoenolpyruvate carboxykinase (ATP): pckA2 (AUTU_21500).
* (S)-Malate <=> Pyruvate + CO2. (S)-Malate + NADP+ <=> Pyruvate + CO2 + NADPH + H+ (R00216, EC 1.1.1.40). Catalysed by malate dehydrogenase (oxaloacetate-decarboxylating)(NADP+): AUTU_02500.
* Nitrite <=> Ammonia. Ammonia + 2 H2O + 6 Ferricytochrome c <=> Nitrite + 6 Ferrocytochrome c + 6 H+ (R05712, EC 1.7.2.2). Catalysed by nitrite reductase (cytochrome c-552): nrfA (AUTU_23300); cytochrome c nitrite reductase small subunit: AUTU_23290.
* (Z)-But-2-ene-1,2,3-tricarboxylate <=> (2S,3R)-3-Hydroxybutane-1,2,3-tricarboxylate. (2S,3R)-3-Hydroxybutane-1,2,3-tricarboxylate <=> (Z)-But-2-ene-1,2,3-tricarboxylate + H2O (R04425, EC 4.2.1.99). Catalysed by aconitate hydratase A / 2-methylisocitrate dehydratase: acnA.
* Pyruvate <=> Phosphoenolpyruvate. ATP + Pyruvate <=> ADP + Phosphoenolpyruvate (R00200, EC 2.7.1.40). Catalysed by pyruvate kinase: pykA (AUTU_06500), AUTU_11320, AUTU_23710.
* Pyruvate <=> Acetyl-CoA. Pyruvate + CoA + NAD+ <=> Acetyl-CoA + CO2 + NADH + H+ (R00209, EC 1.2.1.104). Catalysed by pyruvate dehydrogenase E1 component subunit alpha: pdhA (AUTU_37900); pyruvate dehydrogenase E1 component subunit beta: pdhB (AUTU_06960); dihydrolipoyl dehydrogenase: lpdA2 (AUTU_35720), lpdA1 (AUTU_38590); pyruvate dehydrogenase E2 component (dihydrolipoyllysine-residue acetyltransferase): pdhC (AUTU_18730).
* Pyruvate <=> Acetyl-CoA. Acetyl-CoA + Formate <=> CoA + Pyruvate (R00212, EC 2.3.1.54). Catalysed by formate C-acetyltransferase: AUTU_17870.

Name of this pathway: Microbial metabolism in diverse environments - Aureibacter tunicatorum
KEGG pathway atk01120
Class: Pathway map
